Cell Envelope Biosynthesis in an organism or community that the file does not name
Subsystem of NT5052 (franciscozorrilla/melanie_screen_GEMs), a genome-scale metabolic model of an organism or community that the file does not name. It holds 120 reactions and 40 genes.
The model file names no subsystems; reactions are grouped by the subsystem or pathway that their identifiers have in BiGG, VMH, KEGG or MetaCyc, so a group may be only a fragment of its pathway.

- Acetoacetyl-ACP + H+ + NADPH <=> (3R)-3-Hydroxyacyl-[acyl-carrier protein] + NADP+ in the cytosol. 3-oxoacyl-[acyl-carrier-protein] reductase (n-C4:0) (EC 1.1.1.100), encoded by NZ_JADNLF010000001_1_162 or NZ_JADNLF010000007_1_98 or NZ_JADNLF010000016_1_9.
- (3R)-3-Hydroxyacyl-[acyl-carrier protein] => But-2-enoyl-[acyl-carrier protein] + H2O in the cytosol. 3-hydroxyacyl-[acyl-carrier-protein] dehydratase (n-C4:0) (EC 4.2.1.58), no gene assigned.
- But-2-enoyl-[acyl-carrier protein] + H+ + NADH => Butyryl-ACP (n-C4:0ACP) + NAD+ in the cytosol. Enoyl-[acyl-carrier-protein] reductase (NADH) (n-C4:0) (EC 2.3.1.-), encoded by NZ_JADNLF010000007_1_148 or NZ_JADNLF010000011_1_90.
- Butyryl-ACP (n-C4:0ACP) + H+ + Malonyl-[acyl-carrier protein] => 3-Oxohexanoyl-[acyl-carrier protein] + Acyl carrier protein + CO2 in the cytosol. 3-oxoacyl-[acyl-carrier-protein] synthase (n-C6:0) (EC 2.3.1.86), encoded by NZ_JADNLF010000002_1_3 or NZ_JADNLF010000005_1_185.
- 3-Oxohexanoyl-[acyl-carrier protein] + H+ + NADPH <=> (R)-3-Hydroxyhexanoyl-[acyl-carrier protein] + NADP+ in the cytosol. 3-oxoacyl-[acyl-carrier-protein] reductase (n-C6:0) (EC 2.3.1.86), encoded by NZ_JADNLF010000001_1_162 or NZ_JADNLF010000007_1_98 or NZ_JADNLF010000016_1_9.
- (R)-3-Hydroxyhexanoyl-[acyl-carrier protein] => H2O + Trans-Hex-2-enoyl-[acyl-carrier protein] in the cytosol. 3-hydroxyacyl-[acyl-carrier-protein] dehydratase (n-C6:0) (EC 4.2.1.59), no gene assigned.
- H+ + NADH + Trans-Hex-2-enoyl-[acyl-carrier protein] => Hexanoyl-ACP (n-C6:0ACP) + NAD+ in the cytosol. Enoyl-[acyl-carrier-protein] reductase (NADH) (n-C6:0) (EC 2.3.1.-), encoded by NZ_JADNLF010000007_1_148 or NZ_JADNLF010000011_1_90.
- H+ + Hexanoyl-ACP (n-C6:0ACP) + Malonyl-[acyl-carrier protein] => 3-Oxooctanoyl-[acyl-carrier protein] + Acyl carrier protein + CO2 in the cytosol. 3-oxoacyl-[acyl-carrier-protein] synthase (n-C8:0) (EC 2.3.1.86), encoded by NZ_JADNLF010000002_1_3 or NZ_JADNLF010000005_1_185.
- 3-Oxooctanoyl-[acyl-carrier protein] + H+ + NADPH <=> (R)-3-Hydroxyoctanoyl-[acyl-carrier protein] + NADP+ in the cytosol. 3-oxoacyl-[acyl-carrier-protein] reductase (n-C8:0) (EC 2.3.1.86), encoded by NZ_JADNLF010000001_1_162 or NZ_JADNLF010000007_1_98 or NZ_JADNLF010000016_1_9.
- (R)-3-Hydroxyoctanoyl-[acyl-carrier protein] => H2O + Trans-Oct-2-enoyl-[acyl-carrier protein] in the cytosol. 3-hydroxyacyl-[acyl-carrier-protein] dehydratase (n-C8:0) (EC 4.2.1.59), no gene assigned.
- H+ + NADH + Trans-Oct-2-enoyl-[acyl-carrier protein] => NAD+ + Octanoyl-ACP (n-C8:0ACP) in the cytosol. Enoyl-[acyl-carrier-protein] reductase (NADH) (n-C8:0) (EC 2.3.1.-), encoded by NZ_JADNLF010000007_1_148 or NZ_JADNLF010000011_1_90.
- H+ + Malonyl-[acyl-carrier protein] + Octanoyl-ACP (n-C8:0ACP) => 3-Oxodecanoyl-[acyl-carrier protein] + Acyl carrier protein + CO2 in the cytosol. 3-oxoacyl-[acyl-carrier-protein] synthase (n-C10:0) (EC 2.3.1.86), encoded by NZ_JADNLF010000002_1_3 or NZ_JADNLF010000005_1_185.
- 3-Oxodecanoyl-[acyl-carrier protein] + H+ + NADPH <=> (R)-3-Hydroxydecanoyl-[acyl-carrier protein] + NADP+ in the cytosol. 3-oxoacyl-[acyl-carrier-protein] reductase (n-C10:0) (EC 2.3.1.86), encoded by NZ_JADNLF010000001_1_162 or NZ_JADNLF010000007_1_98 or NZ_JADNLF010000016_1_9.
- (R)-3-Hydroxydecanoyl-[acyl-carrier protein] => H2O + Trans-Dec-2-enoyl-[acyl-carrier protein] in the cytosol. 3-hydroxyacyl-[acyl-carrier-protein] dehydratase (n-C10:0) (EC 4.2.1.59), no gene assigned.
- H+ + NADH + Trans-Dec-2-enoyl-[acyl-carrier protein] => Decanoyl-ACP (n-C10:0ACP) + NAD+ in the cytosol. Enoyl-[acyl-carrier-protein] reductase (NADH) (n-C10:0) (EC 2.3.1.-), encoded by NZ_JADNLF010000007_1_148 or NZ_JADNLF010000011_1_90.
- Decanoyl-ACP (n-C10:0ACP) + H+ + Malonyl-[acyl-carrier protein] => 3-Oxododecanoyl-[acyl-carrier protein] + Acyl carrier protein + CO2 in the cytosol. 3-oxoacyl-[acyl-carrier-protein] synthase (n-C12:0) (EC 2.3.1.86), encoded by NZ_JADNLF010000002_1_3 or NZ_JADNLF010000005_1_185.
- 3-Oxododecanoyl-[acyl-carrier protein] + H+ + NADPH <=> (R)-3-Hydroxydodecanoyl-[acyl-carrier protein] + NADP+ in the cytosol. 3-oxoacyl-[acyl-carrier-protein] reductase (n-C12:0) (EC 2.3.1.86), encoded by NZ_JADNLF010000001_1_162 or NZ_JADNLF010000007_1_98 or NZ_JADNLF010000016_1_9.
- (R)-3-Hydroxydodecanoyl-[acyl-carrier protein] => H2O + Trans-Dodec-2-enoyl-[acyl-carrier protein] in the cytosol. 3-hydroxyacyl-[acyl-carrier-protein] dehydratase (n-C12:0) (EC 4.2.1.59), no gene assigned.
- H+ + NADH + Trans-Dodec-2-enoyl-[acyl-carrier protein] => Dodecanoyl-ACP (n-C12:0ACP) + NAD+ in the cytosol. Enoyl-[acyl-carrier-protein] reductase (NADH) (n-C12:0) (EC 2.3.1.-), encoded by NZ_JADNLF010000007_1_148 or NZ_JADNLF010000011_1_90.
- Dodecanoyl-ACP (n-C12:0ACP) + H+ + Malonyl-[acyl-carrier protein] => 3-Oxotetradecanoyl-[acyl-carrier protein] + Acyl carrier protein + CO2 in the cytosol. 3-oxoacyl-[acyl-carrier-protein] synthase (n-C14:0) (EC 2.3.1.86), encoded by NZ_JADNLF010000002_1_3 or NZ_JADNLF010000005_1_185.
- 3-Oxotetradecanoyl-[acyl-carrier protein] + H+ + NADPH <=> (R)-3-Hydroxytetradecanoyl-[acyl-carrier protein] + NADP+ in the cytosol. 3-oxoacyl-[acyl-carrier-protein] reductase (n-C14:0) (EC 2.3.1.86), encoded by NZ_JADNLF010000001_1_162 or NZ_JADNLF010000007_1_98 or NZ_JADNLF010000016_1_9.
- (R)-3-Hydroxytetradecanoyl-[acyl-carrier protein] => H2O + Trans-Tetradec-2-enoyl-[acyl-carrier protein] in the cytosol. 3-hydroxyacyl-[acyl-carrier-protein] dehydratase (n-C14:0) (EC 4.2.1.59), no gene assigned.
- H+ + NADH + Trans-Tetradec-2-enoyl-[acyl-carrier protein] => Myristoyl-ACP (n-C14:0ACP) + NAD+ in the cytosol. Enoyl-[acyl-carrier-protein] reductase (NADH) (n-C14:0) (EC 2.3.1.-), encoded by NZ_JADNLF010000007_1_148 or NZ_JADNLF010000011_1_90.
- H+ + Malonyl-[acyl-carrier protein] + Myristoyl-ACP (n-C14:0ACP) => 3-Oxohexadecanoyl-[acyl-carrier protein] + Acyl carrier protein + CO2 in the cytosol. 3-oxoacyl-[acyl-carrier-protein] synthase (n-C16:0) (EC 2.3.1.86), encoded by NZ_JADNLF010000002_1_3 or NZ_JADNLF010000005_1_185.
- 3-Oxohexadecanoyl-[acyl-carrier protein] + H+ + NADPH <=> R-3-hydroxypalmitoyl-[acyl-carrier protein] + NADP+ in the cytosol. 3-oxoacyl-[acyl-carrier-protein] reductase (n-C16:0) (EC 2.3.1.86), encoded by NZ_JADNLF010000001_1_162 or NZ_JADNLF010000007_1_98 or NZ_JADNLF010000016_1_9.
- R-3-hydroxypalmitoyl-[acyl-carrier protein] => H2O + Trans-Hexadec-2-enoyl-[acyl-carrier protein] in the cytosol. 3-hydroxyacyl-[acyl-carrier-protein] dehydratase (n-C16:0) (EC 4.2.1.59), no gene assigned.
- H+ + NADH + Trans-Hexadec-2-enoyl-[acyl-carrier protein] => NAD+ + Palmitoyl-ACP (n-C16:0ACP) in the cytosol. Enoyl-[acyl-carrier-protein] reductase (NADH) (n-C16:0) (EC 1.3.1.9), encoded by NZ_JADNLF010000007_1_148 or NZ_JADNLF010000011_1_90.
- H+ + Malonyl-[acyl-carrier protein] + Palmitoyl-ACP (n-C16:0ACP) => 3-Oxooctadecanoyl-[acyl-carrier protein] + Acyl carrier protein + CO2 in the cytosol. 3-oxoacyl-[acyl-carrier-protein] synthase (n-C18:0) (EC 2.3.1.41), encoded by NZ_JADNLF010000002_1_3 or NZ_JADNLF010000005_1_185.
- 3-Oxooctadecanoyl-[acyl-carrier protein] + H+ + NADPH <=> (R)-3-Hydroxyoctadecanoyl-[acyl-carrier protein] + NADP+ in the cytosol. 3-oxoacyl-[acyl-carrier-protein] reductase (n-C18:0) (EC 1.1.1.100), encoded by NZ_JADNLF010000001_1_162 or NZ_JADNLF010000007_1_98 or NZ_JADNLF010000016_1_9.
- (R)-3-Hydroxyoctadecanoyl-[acyl-carrier protein] => H2O + Trans-octadec-2-enoyl-[acyl-carrier protein] in the cytosol. 3-hydroxyacyl-[acyl-carrier-protein] dehydratase (n-C18:0) (EC 4.2.1.61), no gene assigned.
- H+ + NADH + Trans-octadec-2-enoyl-[acyl-carrier protein] => NAD+ + Octadecanoyl-ACP (n-C18:0ACP) in the cytosol. Enoyl-[acyl-carrier-protein] reductase (NADH) (n-C18:0) (EC 1.3.1.9), encoded by NZ_JADNLF010000007_1_148 or NZ_JADNLF010000011_1_90.
- H+ + NADPH + Trans-octadec-2-enoyl-[acyl-carrier protein] => NADP+ + Octadecanoyl-ACP (n-C18:0ACP) in the cytosol. Enoyl-[acyl-carrier-protein] reductase (NADPH) (n-C18:0) (EC 1.3.1.10), encoded by NZ_JADNLF010000007_1_148.
- Acyl carrier protein + ATP + Tetradecanoate (n-C14:0) => AMP + Myristoyl-ACP (n-C14:0ACP) + Diphosphate in the cytosol. Acyl-[acyl-carrier-protein] synthetase (n-C14:0) (EC 6.2.1.20), encoded by NZ_JADNLF010000004_1_19 or NZ_JADNLF010000005_1_184.
- Acyl carrier protein + ATP + Tetradecenoate (n-C14:1) => AMP + Diphosphate + Cis-tetradec-7-enoyl-[acyl-carrier protein] (n-C14:1) in the cytosol. Acyl-[acyl-carrier-protein] synthetase  (n-C14:1) (EC 6.2.1.20), encoded by NZ_JADNLF010000004_1_19 or NZ_JADNLF010000005_1_184.
- H+ + Malonyl-[acyl-carrier protein] + Cis-tetradec-7-enoyl-[acyl-carrier protein] (n-C14:1) => 3-oxo-cis-palm-9-eoyl-[acyl-carrier protein] + Acyl carrier protein + CO2 in the cytosol. 3-oxoacyl-[acyl-carrier-protein] synthase (n-C16:1) (EC 2.3.1.41), encoded by NZ_JADNLF010000002_1_3 or NZ_JADNLF010000005_1_185.
- 3-oxo-cis-palm-9-eoyl-[acyl-carrier protein] + H+ + NADPH => (R)-3-hydroxy-cis-palm-9-eoyl-[acyl-carrier protein] + NADP+ in the cytosol. 3-oxoacyl-[acyl-carrier-protein] reductase (n-C16:1) (EC 1.1.1.100), encoded by NZ_JADNLF010000001_1_162 or NZ_JADNLF010000007_1_98 or NZ_JADNLF010000016_1_9.
- (R)-3-hydroxy-cis-palm-9-eoyl-[acyl-carrier protein] => H2O + Trans-3-cis-9-palmitoleoyl-[acyl-carrier protein] in the cytosol. 3-hydroxyacyl-[acyl-carrier-protein] dehydratase (n-C16:1) (EC 4.2.1.61), no gene assigned.
- H+ + NADH + Trans-3-cis-9-palmitoleoyl-[acyl-carrier protein] => Cis-hexadec-9-enoyl-[acyl-carrier protein] (n-C16:1) + NAD+ in the cytosol. Enoyl-[acyl-carrier-protein] reductase (NADH) (n-C16:1) (EC 1.3.1.9), encoded by NZ_JADNLF010000007_1_148 or NZ_JADNLF010000011_1_90.
- H+ + Cis-hexadec-9-enoyl-[acyl-carrier protein] (n-C16:1) + Malonyl-[acyl-carrier protein] => 3-oxo-cis-vacc-11-enoyl-[acyl-carrier protein] + Acyl carrier protein + CO2 in the cytosol. 3-oxoacyl-[acyl-carrier-protein] synthase (n-C18:1) (EC 2.3.1.179), encoded by NZ_JADNLF010000002_1_3 or NZ_JADNLF010000005_1_185.
- 3-oxo-cis-vacc-11-enoyl-[acyl-carrier protein] + H+ + NADPH => (R)-3-hydroxy-cis-vacc-11-enoyl-[acyl-carrier protein] + NADP+ in the cytosol. 3-oxoacyl-[acyl-carrier-protein] reductase (n-C18:1) (EC 1.1.1.100), encoded by NZ_JADNLF010000001_1_162 or NZ_JADNLF010000007_1_98 or NZ_JADNLF010000016_1_9.
- (R)-3-hydroxy-cis-vacc-11-enoyl-[acyl-carrier protein] => H2O + Trans-3-cis-11-vacceoyl-[acyl-carrier protein] in the cytosol. 3-hydroxyacyl-[acyl-carrier-protein] dehydratase (n-C18:1) (EC 4.2.1.61), no gene assigned.
- H+ + NADH + Trans-3-cis-11-vacceoyl-[acyl-carrier protein] => NAD+ + Cis-octadec-11-enoyl-[acyl-carrier protein] (n-C18:1) in the cytosol. Enoyl-[acyl-carrier-protein] reductase (NADH) (n-C18:1) (EC 1.3.1.9), encoded by NZ_JADNLF010000007_1_148 or NZ_JADNLF010000011_1_90.
- H+ + NADPH + Trans-3-cis-11-vacceoyl-[acyl-carrier protein] => NADP+ + Cis-octadec-11-enoyl-[acyl-carrier protein] (n-C18:1) in the cytosol. Enoyl-[acyl-carrier-protein] reductase (NADPH) (n-C18:1) (EC 1.3.1.10), encoded by NZ_JADNLF010000007_1_148.
- Acyl carrier protein + ATP + Hexadecanoate (n-C16:0) => AMP + Palmitoyl-ACP (n-C16:0ACP) + Diphosphate in the cytosol. Acyl-[acyl-carrier-protein] synthetase  (n-C16:0) (EC 6.2.1.20), encoded by NZ_JADNLF010000004_1_19 or NZ_JADNLF010000005_1_184.
- Acyl carrier protein + ATP + Hexadecenoate (n-C16:1) => AMP + Cis-hexadec-9-enoyl-[acyl-carrier protein] (n-C16:1) + Diphosphate in the cytosol. Acyl-[acyl-carrier-protein] synthetase  (n-C16:1), encoded by NZ_JADNLF010000004_1_19 or NZ_JADNLF010000005_1_184.
- Acyl carrier protein + ATP + Octadecenoate (n-C18:1) => AMP + Cis-octadec-11-enoyl-[acyl-carrier protein] (n-C18:1) + Diphosphate in the cytosol. Acyl-[acyl-carrier-protein] synthetase  (n-C18:1), encoded by NZ_JADNLF010000004_1_19 or NZ_JADNLF010000005_1_184.
- Acyl carrier protein + ATP + Octadecanoate (n-C18:0) => AMP + Octadecanoyl-ACP (n-C18:0ACP) + Diphosphate in the cytosol. Acyl-[acyl-carrier-protein] synthetase  (n-C18:0) (EC 6.2.1.20), encoded by NZ_JADNLF010000004_1_19 or NZ_JADNLF010000005_1_184.
- Acyl carrier protein + ATP + Dodecanoate (n-C12:0) => AMP + Dodecanoyl-ACP (n-C12:0ACP) + Diphosphate in the cytosol. Acyl-[acyl-carrier-protein] synthetase  (n-C12:0) (EC 6.2.1.), encoded by NZ_JADNLF010000004_1_19 or NZ_JADNLF010000005_1_184.
- Acyl carrier protein + ATP + Decanoate (n-C10:0) => AMP + Decanoyl-ACP (n-C10:0ACP) + Diphosphate in the cytosol. Acyl-[acyl-carrier-protein] synthetase  (n-C10:0) (EC 6.2.1.20), encoded by NZ_JADNLF010000004_1_19 or NZ_JADNLF010000005_1_184.
- Acyl carrier protein + ATP + Octanoate (n-C8:0) => AMP + Octanoyl-ACP (n-C8:0ACP) + Diphosphate in the cytosol. Acyl-[acyl-carrier-protein] synthetase  (n-C8:0) (EC 6.2.1.), encoded by NZ_JADNLF010000004_1_19 or NZ_JADNLF010000005_1_184.
- H2O + Octanoyl-ACP (n-C8:0ACP) => Acyl carrier protein + H+ + Octanoate (n-C8:0) in the cytosol. Fatty-acyl-ACP hydrolase (EC 3.1.2.21), no gene assigned.
- H+ + NADPH + Trans-3-cis-9-palmitoleoyl-[acyl-carrier protein] => Cis-hexadec-9-enoyl-[acyl-carrier protein] (n-C16:1) + NADP+ in the cytosol. Enoyl-[acyl-carrier-protein] reductase (NADPH) (n-C16:1) (EC 1.3.1.10), encoded by NZ_JADNLF010000007_1_148.
- H+ + NADPH + Trans-Hexadec-2-enoyl-[acyl-carrier protein] => NADP+ + Palmitoyl-ACP (n-C16:0ACP) in the cytosol. Enoyl-[acyl-carrier-protein] reductase (NADPH) (n-C16:0) (EC 1.3.1.10), encoded by NZ_JADNLF010000007_1_148.
- H+ + NADPH + Trans-Tetradec-2-enoyl-[acyl-carrier protein] => Myristoyl-ACP (n-C14:0ACP) + NADP+ in the cytosol. Enoyl-[acyl-carrier-protein] reductase (NADPH) (n-C14:0) (EC 2.3.1.86), encoded by NZ_JADNLF010000007_1_148.
- H+ + NADPH + Trans-Dodec-2-enoyl-[acyl-carrier protein] => Dodecanoyl-ACP (n-C12:0ACP) + NADP+ in the cytosol. Enoyl-[acyl-carrier-protein] reductase (NADPH) (n-C12:0) (EC 2.3.1.86), encoded by NZ_JADNLF010000007_1_148.
- H+ + NADPH + Trans-Dec-2-enoyl-[acyl-carrier protein] => Decanoyl-ACP (n-C10:0ACP) + NADP+ in the cytosol. Enoyl-[acyl-carrier-protein] reductase (NADPH) (n-C10:0) (EC 2.3.1.86), encoded by NZ_JADNLF010000007_1_148.
- Trans-Dec-2-enoyl-[acyl-carrier protein] <=> Cis-dec-3-enoyl-[acyl-carrier protein] (n-C10:1) in the cytosol. Trans-2-decenoyl-ACP isomerase, no gene assigned.
- Cis-dec-3-enoyl-[acyl-carrier protein] (n-C10:1) + H+ + Malonyl-[acyl-carrier protein] => 3-oxo-cis-dodec-5-enoyl-[acyl-carrier protein] + Acyl carrier protein + CO2 in the cytosol. 3-oxoacyl-[acyl-carrier-protein] synthase (n-C12:1) (EC 2.3.1.41), encoded by NZ_JADNLF010000002_1_3 or NZ_JADNLF010000005_1_185.
- 3-oxo-cis-dodec-5-enoyl-[acyl-carrier protein] + H+ + NADPH => (R)-3-hydroxy-cis-dodec-5-enoyl-[acyl-carrier protein] + NADP+ in the cytosol. 3-oxoacyl-[acyl-carrier-protein] reductase (n-C12:1) (EC 1.1.1.100), encoded by NZ_JADNLF010000001_1_162 or NZ_JADNLF010000007_1_98 or NZ_JADNLF010000016_1_9.
- (R)-3-hydroxy-cis-dodec-5-enoyl-[acyl-carrier protein] => H2O + Trans-3-cis-5-dodecenoyl-[acyl-carrier protein] in the cytosol. 3-hydroxyacyl-[acyl-carrier-protein] dehydratase (n-C12:1) (EC 4.2.1.61), no gene assigned.
- H+ + NADH + Trans-3-cis-5-dodecenoyl-[acyl-carrier protein] => Cis-dodec-5-enoyl-[acyl-carrier protein] (n-C12:1) + NAD+ in the cytosol. Enoyl-[acyl-carrier-protein] reductase (NADH) (n-C12:1) (EC 1.3.1.9), encoded by NZ_JADNLF010000007_1_148 or NZ_JADNLF010000011_1_90.
- Cis-dodec-5-enoyl-[acyl-carrier protein] (n-C12:1) + H+ + Malonyl-[acyl-carrier protein] => 3-oxo-cis-myristol-7-eoyl-[acyl-carrier protein] + Acyl carrier protein + CO2 in the cytosol. 3-oxoacyl-[acyl-carrier-protein] synthase (n-C14:1) (EC 2.3.1.41), encoded by NZ_JADNLF010000002_1_3 or NZ_JADNLF010000005_1_185.
- 3-oxo-cis-myristol-7-eoyl-[acyl-carrier protein] + H+ + NADPH => (R)-3-hydroxy-cis-myristol-7-eoyl-[acyl-carrier protein] + NADP+ in the cytosol. 3-oxoacyl-[acyl-carrier-protein] reductase (n-C14:1) (EC 1.1.1.100), encoded by NZ_JADNLF010000001_1_162 or NZ_JADNLF010000007_1_98 or NZ_JADNLF010000016_1_9.
- (R)-3-hydroxy-cis-myristol-7-eoyl-[acyl-carrier protein] => H2O + Trans-3-cis-7-myristoleoyl-[acyl-carrier protein] in the cytosol. 3-hydroxyacyl-[acyl-carrier-protein] dehydratase (n-C14:1) (EC 4.2.1.61), no gene assigned.
- H+ + NADH + Trans-3-cis-7-myristoleoyl-[acyl-carrier protein] => NAD+ + Cis-tetradec-7-enoyl-[acyl-carrier protein] (n-C14:1) in the cytosol. Enoyl-[acyl-carrier-protein] reductase (NADH) (n-C14:1) (EC 1.3.1.9), encoded by NZ_JADNLF010000007_1_148 or NZ_JADNLF010000011_1_90.
- H+ + NADPH + Trans-3-cis-7-myristoleoyl-[acyl-carrier protein] => NADP+ + Cis-tetradec-7-enoyl-[acyl-carrier protein] (n-C14:1) in the cytosol. Enoyl-[acyl-carrier-protein] reductase (NADPH) (n-C14:1) (EC 1.3.1.10), encoded by NZ_JADNLF010000007_1_148.
- H+ + NADPH + Trans-3-cis-5-dodecenoyl-[acyl-carrier protein] => Cis-dodec-5-enoyl-[acyl-carrier protein] (n-C12:1) + NADP+ in the cytosol. Enoyl-[acyl-carrier-protein] reductase (NADPH) (n-C12:1) (EC 1.3.1.10), encoded by NZ_JADNLF010000007_1_148.
- H+ + NADPH + Trans-Oct-2-enoyl-[acyl-carrier protein] => NADP+ + Octanoyl-ACP (n-C8:0ACP) in the cytosol. Enoyl-[acyl-carrier-protein] reductase (NADPH) (n-C8:0) (EC 2.3.1.86), encoded by NZ_JADNLF010000007_1_148.
- H+ + NADPH + Trans-Hex-2-enoyl-[acyl-carrier protein] => Hexanoyl-ACP (n-C6:0ACP) + NADP+ in the cytosol. Enoyl-[acyl-carrier-protein] reductase (NADPH) (n-C6:0) (EC 2.3.1.86), encoded by NZ_JADNLF010000007_1_148.
- But-2-enoyl-[acyl-carrier protein] + H+ + NADPH => Butyryl-ACP (n-C4:0ACP) + NADP+ in the cytosol. Enoyl-[acyl-carrier-protein] reductase (NADPH) (n-C4:0) (EC 2.3.1.86), encoded by NZ_JADNLF010000007_1_148.
- 2 D-Alanine + ATP <=> ADP + D-Alanyl-D-alanine + H+ + Phosphate in the cytosol. D-alanine-D-alanine ligase (reversible) (EC 6.3.2.4), encoded by NZ_JADNLF010000005_1_48.
- D-Alanyl-D-alanine + ATP + UDP-N-acetylmuramoyl-L-alanyl-D-gamma-glutamyl-meso-2,6-diaminopimelate => ADP + H+ + Phosphate + UDP-N-acetylmuramoyl-L-alanyl-D-glutamyl-meso-2,6-diaminopimeloyl-D-alanyl-D-alanine in the cytosol. UDP-N-acetylmuramoyl-L-alanyl-D-glutamyl-meso-2,6-diaminopimeloyl-D-alanyl-D-alanine synthetase (EC 6.3.2.10), encoded by NZ_JADNLF010000005_1_70.
- Undecaprenyl phosphate + UDP-N-acetylmuramoyl-L-alanyl-D-glutamyl-meso-2,6-diaminopimeloyl-D-alanyl-D-alanine => Undecaprenyl-diphospho-N-acetylmuramoyl-L-alanyl-D-glutamyl-meso-2,6-diaminopimeloyl-D-alanyl-D-alanine + UMP in the cytosol. Phospho-N-acetylmuramoyl-pentapeptide-transferase (meso-2,6-diaminopimelate) (EC 2.7.8.13), encoded by NZ_JADNLF010000005_1_136.
- UDP-N-acetyl-D-glucosamine + Undecaprenyl-diphospho-N-acetylmuramoyl-L-alanyl-D-glutamyl-meso-2,6-diaminopimeloyl-D-alanyl-D-alanine => H+ + Undecaprenyl-diphospho-N-acetylmuramoyl-(N-acetylglucosamine)-L-ala-D-glu-meso-2,6-diaminopimeloyl-D-ala-D-ala + UDP in the cytosol. UDP-N-acetylglucosamine-N-acetylmuramyl-(pentapeptide)pyrophosphoryl-undecaprenol N-acetylglucosamine transferase (EC 2.4.1.227), encoded by NZ_JADNLF010000005_1_139.
- Ethanolamine => Acetaldehyde + Ammonium in the cytosol. Ethanolamine ammonia-lyase (EC 4.3.1.7), no gene assigned.
- ATP [cytosol] + CoA [cytosol] + Decanoate (n-C10:0) [periplasm] + H+ [periplasm] => AMP [cytosol] + Decanoyl-CoA (n-C10:0CoA) [cytosol] + H+ [cytosol] + Diphosphate [cytosol]. Fatty-acid-CoA ligase (decanoate transport via vectoral Co-A coupling), encoded by NZ_JADNLF010000001_1_239 or NZ_JADNLF010000009_1_136.
- Decanoyl-CoA (n-C10:0CoA) + H2O => CoA + Decanoate (n-C10:0) + H+ in the cytosol. Fatty-acid-CoA thioesterase (decanoate) (EC 3.1.2.2), no gene assigned.
- ATP [cytosol] + CoA [cytosol] + Dodecanoate (n-C12:0) [periplasm] + H+ [periplasm] => AMP [cytosol] + Dodecanoyl-CoA (n-C12:0CoA) [cytosol] + H+ [cytosol] + Diphosphate [cytosol]. Fatty-acid-CoA ligase (dodecanoate transport via vectoral Co-A coupling), encoded by NZ_JADNLF010000001_1_239 or NZ_JADNLF010000009_1_136.
- Dodecanoyl-CoA (n-C12:0CoA) + H2O => CoA + Dodecanoate (n-C12:0) + H+ in the cytosol. Fatty-acid-CoA thioesterase (dodecanoate) (EC 3.1.2.2), no gene assigned.
- ATP [cytosol] + CoA [cytosol] + H+ [periplasm] + Tetradecanoate (n-C14:0) [periplasm] => AMP [cytosol] + H+ [cytosol] + Diphosphate [cytosol] + Tetradecanoyl-CoA (n-C14:0CoA) [cytosol]. Fatty-acid-CoA ligase (tetradecanoate transport via vectoral Co-A coupling), encoded by NZ_JADNLF010000001_1_239 or NZ_JADNLF010000009_1_136.
- ATP [cytosol] + CoA [cytosol] + H+ [periplasm] + Tetradecenoate (n-C14:1) [periplasm] => AMP [cytosol] + H+ [cytosol] + Diphosphate [cytosol] + Tetradecenoyl-CoA (n-C14:1CoA) [cytosol]. Fatty-acid-CoA ligase (tetradecenoate transport via vectoral Co-A coupling), encoded by NZ_JADNLF010000001_1_239 or NZ_JADNLF010000009_1_136.
- H2O + Tetradecenoyl-CoA (n-C14:1CoA) => CoA + H+ + Tetradecenoate (n-C14:1) in the cytosol. Fatty-acid-CoA thioesterase (tetradecenoate), no gene assigned.
- ATP [cytosol] + CoA [cytosol] + H+ [periplasm] + Hexadecanoate (n-C16:0) [periplasm] => AMP [cytosol] + H+ [cytosol] + Palmitoyl-CoA (n-C16:0CoA) [cytosol] + Diphosphate [cytosol]. Fatty-acid-CoA ligase (hexadecanoate transport via vectoral Co-A coupling), encoded by NZ_JADNLF010000001_1_239 or NZ_JADNLF010000009_1_136.
- H2O + Palmitoyl-CoA (n-C16:0CoA) => CoA + H+ + Hexadecanoate (n-C16:0) in the cytosol. Fatty-acid-CoA thioesterase (hexadecanoate) (EC 3.1.2.22), no gene assigned.
- ATP [cytosol] + CoA [cytosol] + H+ [periplasm] + Hexadecenoate (n-C16:1) [periplasm] => AMP [cytosol] + H+ [cytosol] + Hexadecenoyl-CoA (n-C16:1CoA) [cytosol] + Diphosphate [cytosol]. Fatty-acid-CoA ligase (hexadecenoate transport via vectoral Co-A coupling), encoded by NZ_JADNLF010000001_1_239 or NZ_JADNLF010000009_1_136.
- H2O + Hexadecenoyl-CoA (n-C16:1CoA) => CoA + H+ + Hexadecenoate (n-C16:1) in the cytosol. Fatty-acid-CoA thioesterase (hexadecenoate), no gene assigned.
- ATP [cytosol] + CoA [cytosol] + H+ [periplasm] + Octadecanoate (n-C18:0) [periplasm] => AMP [cytosol] + H+ [cytosol] + Diphosphate [cytosol] + Stearoyl-CoA (n-C18:0CoA) [cytosol]. Fatty-acid-CoA ligase (octadecanoate transport via vectoral Co-A coupling), encoded by NZ_JADNLF010000001_1_239 or NZ_JADNLF010000009_1_136.
- ATP [cytosol] + CoA [cytosol] + H+ [periplasm] + Octadecenoate (n-C18:1) [periplasm] => AMP [cytosol] + H+ [cytosol] + Octadecenoyl-CoA (n-C18:1CoA) [cytosol] + Diphosphate [cytosol]. Fatty-acid-CoA ligase (octadecenoate transport via vectoral Co-A coupling), encoded by NZ_JADNLF010000001_1_239 or NZ_JADNLF010000009_1_136.
- H2O + Octadecenoyl-CoA (n-C18:1CoA) => CoA + H+ + Octadecenoate (n-C18:1) in the cytosol. Fatty-acid-CoA thioesterase (octadecenoate), no gene assigned.
- ATP [cytosol] + CoA [cytosol] + H+ [periplasm] + Hexanoate (n-C6:0) [periplasm] => AMP [cytosol] + H+ [cytosol] + Hexanoyl-CoA (n-C6:0CoA) [cytosol] + Diphosphate [cytosol]. Fatty-acid-CoA ligase (hexanoate transport via vectoral Co-A coupling), encoded by NZ_JADNLF010000001_1_239 or NZ_JADNLF010000009_1_136.
- H2O + Hexanoyl-CoA (n-C6:0CoA) => CoA + H+ + Hexanoate (n-C6:0) in the cytosol. Fatty-acid-CoA thioesterase (hexanoate), no gene assigned.
- ATP [cytosol] + CoA [cytosol] + H+ [periplasm] + Octanoate (n-C8:0) [periplasm] => AMP [cytosol] + H+ [cytosol] + Octanoyl-CoA (n-C8:0CoA) [cytosol] + Diphosphate [cytosol]. Fatty-acid-CoA ligase (octanoate transport via vectoral Co-A coupling), encoded by NZ_JADNLF010000001_1_239 or NZ_JADNLF010000009_1_136.
- H2O + Octanoyl-CoA (n-C8:0CoA) => CoA + H+ + Octanoate (n-C8:0) in the cytosol. Fatty-acid-CoA thioesterase (octanoate), no gene assigned.
- Acetyl-CoA + D-Glucosamine 1-phosphate => N-Acetyl-D-glucosamine 1-phosphate + CoA + H+ in the cytosol. Glucosamine-1-phosphate N-acetyltransferase (EC 2.3.1.157), encoded by NZ_JADNLF010000003_1_243.
- N-Acetyl-D-glucosamine 1-phosphate + H+ + UTP => Diphosphate + UDP-N-acetyl-D-glucosamine in the cytosol. UDP-N-acetylglucosamine diphosphorylase (EC 2.7.7.23), encoded by NZ_JADNLF010000003_1_243.
- Phosphoenolpyruvate + UDP-N-acetyl-D-glucosamine => Phosphate + UDP-N-acetyl-3-O-(1-carboxyvinyl)-D-glucosamine in the cytosol. UDP-N-acetylglucosamine 1-carboxyvinyltransferase (EC 2.5.1.7), encoded by NZ_JADNLF010000010_1_99.
- H+ + NADPH + UDP-N-acetyl-3-O-(1-carboxyvinyl)-D-glucosamine => NADP+ + UDP-N-acetylmuramate in the cytosol. UDP-N-acetylenolpyruvoylglucosamine reductase (EC 1.3.1.98), encoded by NZ_JADNLF010000012_1_17.
- L-Alanine + ATP + UDP-N-acetylmuramate => ADP + H+ + Phosphate + UDP-N-acetylmuramoyl-L-alanine in the cytosol. UDP-N-acetylmuramoyl-L-alanine synthetase (EC 6.3.2.8), encoded by NZ_JADNLF010000005_1_140.
- ATP + D-Glutamate + UDP-N-acetylmuramoyl-L-alanine => ADP + H+ + Phosphate + UDP-N-acetylmuramoyl-L-alanyl-D-glutamate in the cytosol. UDP-N-acetylmuramoyl-L-alanyl-D-glutamate synthetase (EC 6.3.2.9), encoded by NZ_JADNLF010000005_1_137.
- Meso-2,6-Diaminoheptanedioate + ATP + UDP-N-acetylmuramoyl-L-alanyl-D-glutamate => ADP + H+ + Phosphate + UDP-N-acetylmuramoyl-L-alanyl-D-gamma-glutamyl-meso-2,6-diaminopimelate in the cytosol. UDP-N-acetylmuramoyl-L-alanyl-D-glutamyl-meso-2,6-diaminopimelate synthetase (EC 6.3.2.13), encoded by NZ_JADNLF010000005_1_135.
- CTP + D-Glucose 1-phosphate + H+ <=> Diphosphate + CDP-glucose in the cytosol. Alpha-D-glucose cytidylyltransferase (EC 2.7.7.33), no gene assigned.
- CDP-glucose => H2O + CDP-4-dehydro-6-deoxy-D-glucose in the cytosol. CDP glucose 4 6 dehydratase (EC 4.2.1.45), no gene assigned.
- H+ + NADH + CDP-4-dehydro-6-deoxy-D-glucose => H2O + NAD+ + CDP-4-dehydro-3-6-dideoxy-D-glucose in the cytosol. CDP 4 dehydro 6 deoxyglucose reductase, no gene assigned.
- H+ + NADH + CDP-4-dehydro-3-6-dideoxy-D-glucose => NAD+ + CDP-abequose in the cytosol. CDP abequose synthase, no gene assigned.
- DTTP + D-Glucose 1-phosphate + H+ => DTDPglucose + Diphosphate in the cytosol. Glucose-1-phosphate thymidylyltransferase (EC 2.7.7.24), encoded by NZ_JADNLF010000010_1_79.
- DTDPglucose => DTDP-4-dehydro-6-deoxy-D-glucose + H2O in the cytosol. DTDPglucose 4,6-dehydratase (EC 4.2.1.46), encoded by NZ_JADNLF010000001_1_173 or NZ_JADNLF010000010_1_80 or NZ_JADNLF010000011_1_137.
- DTDP-4-dehydro-6-deoxy-D-glucose => DTDP-4-dehydro-6-deoxy-L-mannose in the cytosol. DTDP-4-dehydrorhamnose 3,5-epimerase (EC 5.1.3.13), encoded by NZ_JADNLF010000003_1_71.
- DTDP-4-dehydro-6-deoxy-L-mannose + H+ + NADPH => DTDP-L-rhamnose + NADP+ in the cytosol. DTDP-4-dehydrorhamnose reductase (EC 1.1.1.133), encoded by NZ_JADNLF010000008_1_66.
- D-Glucose 1-phosphate + H+ + UTP => Diphosphate + UDPglucose in the cytosol. UTP-glucose-1-phosphate uridylyltransferase (irreversible) (EC 2.7.7.9), no gene assigned.
- H2O + 2 NAD+ + UDPglucose => 3 H+ + 2 NADH + UDP-D-glucuronate in the cytosol. UDPglucose 6-dehydrogenase (EC 1.1.1.22), encoded by NZ_JADNLF010000003_1_70 or NZ_JADNLF010000004_1_232 or NZ_JADNLF010000004_1_41.
- D-Fructose 6-phosphate + L-Glutamine => D-Glucosamine 6-phosphate + L-Glutamate in the cytosol. Glutamine-fructose-6-phosphate transaminase (EC 2.6.1.16), encoded by NZ_JADNLF010000009_1_152.
- D-Glucosamine 1-phosphate <=> D-Glucosamine 6-phosphate in the cytosol. Phosphoglucosamine mutase (EC 5.4.2.10), no gene assigned.
- D-Glutamate <=> L-Glutamate in the cytosol. Glutamate racemase (EC 5.1.1.3), encoded by NZ_JADNLF010000005_1_32.
- H2O + 1D-myo-Inositol 1-phosphate => Myo-Inositol + Phosphate in the cytosol. Myo-inositol 1-phosphatase (EC 3.1.3.25), encoded by NZ_JADNLF010000001_1_371.
- Acetyl-CoA + Undecaprenyl diphosphate galactose-rhamnose-mannose-abequose => CoA + Undecaprenyl diphosphate galactose-rhamnose-mannose-abequose-acetyl in the cytosol. O-antigen Acetyl-Transferase, no gene assigned.
- H2O + Undecaprenyl diphosphate => H+ + Phosphate + Undecaprenyl phosphate in the cytosol. Undecaprenyl-diphosphatase, encoded by NZ_JADNLF010000001_1_100 or NZ_JADNLF010000001_1_188 or NZ_JADNLF010000008_1_17.
- Undecaprenyl phosphate + Uridine 5''-diphospho-{beta}-4-deoxy-4-amino-L-arabinose => Undecaprenyl phosphate-4-amino-4-deoxy-L-arabinose + UDP in the cytosol. Undecaprenyl phosphate 4-amino-4-deoxy L-arabinose synthase, encoded by NZ_JADNLF010000006_1_131 or NZ_JADNLF010000015_1_50.
- H2O + Undecaprenyl diphosphate => H+ + Phosphate + Undecaprenyl phosphate in the extracellular space. Undecaprenyl-diphosphatase (periplasm), encoded by NZ_JADNLF010000001_1_100.
- GDP-D-mannose + H2O => GMP + 2 H+ + D-Mannose 1-phosphate in the cytosol. GDP-mannose phyrophosphatase (EC 3.6.1.21), no gene assigned.
- GDP + H+ + D-Mannose 1-phosphate => GDP-D-mannose + Phosphate in the cytosol. Mannose-1-phosphate guanylyltransferase (GDP) (EC 2.7.7.22), encoded by NZ_JADNLF010000001_1_415 or NZ_JADNLF010000009_1_88.